One subsystem of SRR22360825_bin.2 (ParkinsonLab/Chicken_microbiome), a genome-scale metabolic model of an organism or community that the file does not name: 4 reactions and 2 genes.

1. UDPglucose 4-epimerase, EC 5.1.3.2
   UDP-glucose <=> UDP-galactose  (cytosol)
   Genes: k141_87679_1770_769

2. UDP-D-galactopyranose furanomutase, EC 5.4.99.9
   UDP-galactose <=> UDP-D-galacto-1,4-furanose  (cytosol)
   Genes: k141_21181_4265_3183

3. UDP-N-acetyl-D-glucosamine 4-epimerase, EC 5.1.3.7
   UDP-N-acetylglucosamine <=> UDP-N-acetyl-D-galactosamine  (cytosol)
   Genes: k141_87679_1770_769

4. dTDPglucose 4-epimerase, EC 5.1.3.2
   dTDPglucose <=> dTDP-galactose  (cytosol)
   Genes: k141_87679_1770_769

Subsystem: mycolyl-arabinogalactan-peptidoglycan complex biosynthesis